indole-3-acetate biosynthesis III (bacteria) in an organism or community that the file does not name
Subsystem of L_lactis_NZ9000 (DriesClose/Validation-PaRMMoSaHN), a genome-scale metabolic model of an organism or community that the file does not name. It holds 7 reactions and 1 gene.

1. Acetamide amidohydrolase, EC 3.5.1.4
   H2O + Acetamide => NH3 + Acetate  (cytosol)
   Genes: KDHFCO_00935

2. 2-phenylacetamide amidohydrolase, EC 3.5.1.4
   H2O + H+ + 2-Phenylacetamide => NH3 + PACT  (cytosol)
   Genes: KDHFCO_00935

3. Indole-3-acetamide amidohydrolase, EC 3.5.1.4
   H2O + Indole-3-acetamide => NH3 + Indoleacetate  (cytosol)
   Genes: KDHFCO_00935

4. 4-Guanidinobutanamide amidohydrolase, EC 3.5.1.4
   H2O + 4-Guanidinobutanamide => NH3 + 4-Guanidinobutanoate  (cytosol)
   Genes: KDHFCO_00935

5. AMID5, EC 3.5.1.4
   H2O + Acrylamide => NH3 + Acrylate  (cytosol)
   Genes: KDHFCO_00935

6. Acylamide aminohydrolase, EC 3.5.1.4
   H2O + Benzamide => NH3 + Benzoate  (cytosol)
   Genes: KDHFCO_00935

7. Monocarboxylic acid amide amidohydrolase, EC 3.5.1.4
   H2O + Monocarboxylic acid amide => NH3 + Carboxylic acid  (cytosol)
   Genes: KDHFCO_00935